One subsystem of 272944.4 (emmamglass/PATHGENN), a genome-scale metabolic model of Rickettsia conorii str. Malish 7: 6 reactions and 7 genes.
The model file names no subsystems; reactions are grouped by the subsystem or pathway that their identifiers have in BiGG, VMH, KEGG or MetaCyc, so a group may be only a fragment of its pathway.
Gene identifiers with a prefix, such as rco:RC0693, appear to be sequence matches in KEGG and can belong to other species.

reaction | equation | compartment | EC | gene rule | PMID
Enzyme N6-(Dihydrolipoyl)Lysine:Nad+ Oxidoreductase; Dihydrolipoyl Dehydrogenase | NAD + Dihydrolipoamide-E ⇌ Enzyme N6-(lipoyl)lysine + NADH + H+ | cytosol | 1.8.1.4 | rco:RC0693 or rco:RC1239 | -
Phosphoglucomutase | Glucose-1-phosphate ⇌ D-glucose-6-phosphate | cytosol | 5.4.2.2, 5.4.2.5 | scou:SCORR_v1c07590 | -
Ethanol:Cytochrome C Oxidoreductase | Ethanol + Pyrroloquinoline-quinone → Acetaldehyde + PQQH2 | cytosol | 1.1.2.8 | ptx:ABW99_14000 | -
DIHYDLIPACETRANS-RXN | Acetyl-CoA + Dihydrolipoamide ⇌ CoA + S-Acetyldihydrolipoamide | cytosol | 2.3.1.12 | rco:RC0764 | -
2-(alpha-Hydroxyethyl)thiamine diphosphate:lipoamide | Lipoamide + 2-Hydroxyethyl-ThPP ⇌ TPP + S-Acetyldihydrolipoamide | cytosol | 1.2.4.1 | rco:RC0347 or rco:RC0348 | -
pyruvate dehydrogenase E1 component alpha subunit | Pyruvate + TPP + H+ → 2-Hydroxyethyl-ThPP + CO2 | cytosol | 1.2.4.1, 2.2.1.6, 4.1.1.1 | rco:RC0347 or rco:RC0348 | -

Genes: rco:RC0693, rco:RC1239, scou:SCORR_v1c07590, rco:RC0347, rco:RC0348, ptx:ABW99_14000, rco:RC0764

Subsystem: Glycolysis / Gluconeogenesis